Sphingolipid metabolism - Vibrio anguillarum M3
KEGG pathway lag00600
Organism: Vibrio anguillarum M3 (Prokaryotes > Bacteria > other Gammaproteobacteria > Vibrio)
The steps and any description are KEGG's general ones. This genome's genes are matched to them by orthology.
Only part of this genome's gene assignments is listed here.
Class: Metabolism > Lipid metabolism

## Reactions
* Digalactosylceramide => Galactosylceramide. Digalactosylceramide + H2O <=> Galactosylceramide + D-Galactose (R04019, EC 3.2.1.22). Catalysed by alpha-galactosidase: N175_09275.
* Gangliotriaosylceramide-II3 sulfate => Lactosylceramide sulfate. Gangliotriaosylceramide-II3 sulfate + H2O <=> Lactosylceramide sulfate + N-Acetyl-D-galactosamine (R12963, EC 3.2.1.52). Catalysed by hexosaminidase: N175_04890.
* Globoside => alpha-D-Galactosyl-(1->4)-beta-D-galactosyl-(1->4)-beta-D-glucosyl-(1<->1)-ceramide. alpha-D-Galactosyl-(1->4)-beta-D-galactosyl-(1->4)-beta-D-glucosyl-(1<->1)-ceramide + N-Acetyl-D-galactosamine <=> Globoside + H2O (R04184, EC 3.2.1.52). Catalysed by hexosaminidase: N175_04890.
* alpha-D-Galactosyl-(1->4)-beta-D-galactosyl-(1->4)-beta-D-glucosyl-(1<->1)-ceramide => Lactosylceramide. alpha-D-Galactosyl-(1->4)-beta-D-galactosyl-(1->4)-beta-D-glucosyl-(1<->1)-ceramide + H2O <=> D-Galactose + Lactosylceramide (R03618, EC 3.2.1.22). Catalysed by alpha-galactosidase: N175_09275.
* N-Acetyl-D-galactosaminyl-(N-acetylneuraminyl)-D-galactosyl-D-glucosylceramide => GM3. N-Acetyl-D-galactosaminyl-(N-acetylneuraminyl)-D-galactosyl-D-glucosylceramide + H2O <=> GM3 + N-Acetyl-D-galactosamine (R04586, EC 3.2.1.52). Catalysed by hexosaminidase: N175_04890.
* GA2 => Lactosylceramide. GA2 + H2O <=> Lactosylceramide + N-Acetyl-D-galactosamine (R03492, EC 3.2.1.52). Catalysed by hexosaminidase: N175_04890.
